One subsystem of AGORA2 Escherichia coli 2 4168, a genome-scale metabolic model of Escherichia coli 2 4168, version 2.01: 14 reactions and 24 genes.

1. Erythrose 4-phosphate dehydrogenase, EC 1.2.1.72
   D-Erythrose 4-phosphate + H2O + NAD+ ⇌ 4-Phospho-D-erythronate + 2 H+ + NADH  (cytosol)
   Genes: (EC24168_RS00195 or EC24168_RS00185 or EC24168_RS18400 or EC24168_RS00190) or (WP_000218480.1 or EC24168_RS12875)

2. Erythronate 4-phosphate (4per) dehydrogenase, EC 1.1.1.290
   4-Phospho-D-erythronate + NAD+ ⇌ H+ + NADH + 2-Oxo-3-hydroxy-4-phosphobutanoate  (cytosol)
   Genes: 869690.4.1313_3.peg or 869690.4.51_4.peg

3. O-Phospho-4-hydroxy-L-threonine:2-oxoglutarate aminotransferase, EC 2.6.1.52
   L-glutamate + 2-Oxo-3-hydroxy-4-phosphobutanoate ⇌ 2-Oxoglutarate + O-Phospho-4-hydroxy-L-threonine  (cytosol)
   Genes: 869690.4.4053.peg

4. 4-Hydroxy-L-threonine synthase, EC 4.2.3.1
   H2O + O-Phospho-4-hydroxy-L-threonine → 4-Hydroxy-L-threonine + phosphate  (cytosol)
   Genes: WP_000781074.1 or EC24168_RS05855

5. NAD-dependent threonine 4-phosphate dehydrogenase, EC 1.1.1.262
   NAD+ + O-Phospho-4-hydroxy-L-threonine ⇌ 2-Amino-3-oxo-4-phosphonooxybutyrate + H+ + NADH  (cytosol)
   Genes: 869690.4.3435_6.peg

6. 4-hydroxythreonine-4-phosphate dehydrogenase, EC 1.1.1.262
   2-Amino-3-oxo-4-phosphonooxybutyrate + H+ → 3-Amino-2-oxopropyl phosphate + CO2  (cytosol)
   Genes: EC24168_RS05640 or WP_000241259.1

7. pyridoxine 5-phosphate synthase, EC 2.6.99.2
   3-Amino-2-oxopropyl phosphate + 1-deoxy-D-xylulose 5-phosphate → 2 H2O + H+ + Pyridoxine 5-phosphate + phosphate  (cytosol)
   Genes: 869690.4.1556.peg

8. Pyridoxine 5-Phosphate Oxidase, EC 1.4.3.5
   O2 + Pyridoxine 5-phosphate → Hydrogen peroxide + Pyridoxal 5-phosphate  (cytosol)
   Genes: 869690.4.594.peg

9. pyridoxine 5-phosphate oxidase (anaerboic, EC 1.4.3.5
   NAD+ + Pyridoxine 5-phosphate → H+ + NADH + Pyridoxal 5-phosphate  (cytosol)

10. 4-(phosphonooxy)threonine:NAD oxidoreductase
   NAD+ + O-Phospho-4-hydroxy-L-threonine ⇌ 3-Amino-2-oxopropyl phosphate + CO2 + NADH  (cytosol)
   Genes: EC24168_RS05640 or WP_000241259.1

11. Pyridoxamine Kinase, EC 2.7.1.35
   ATP + Pyridoxamine → ADP + H+ + Pyridoxamine 5-phosphate  (cytosol)
   Genes: (EC24168_RS19095 or WP_000789751.1 or EC24168_RS15330) or (EC24168_RS05860 or WP_000241657.1)

12. Pyridoxamine 5-Phosphate Oxidase, EC 1.4.3.5
   H2O + O2 + Pyridoxamine 5-phosphate → Hydrogen peroxide + Ammonium + Pyridoxal 5-phosphate  (cytosol)
   Genes: EC24168_RS19085

13. Pyridoxal Kinase, EC 2.7.1.35
   ATP + Pyridoxal → ADP + H+ + Pyridoxal 5-phosphate  (cytosol)
   Genes: 869690.4.1392_11.peg or 869690.4.592_11.peg

14. Pyridoxine Kinase, EC 2.7.1.35
   ATP + Pyridoxine → ADP + H+ + Pyridoxine 5-phosphate  (cytosol)
   Genes: (EC24168_RS19095 or WP_000789751.1 or EC24168_RS15330) or (WP_000241657.1 or EC24168_RS05860)

Genes: WP_000781074.1, EC24168_RS05855, EC24168_RS05640, WP_000241259.1, EC24168_RS00195, EC24168_RS00185, EC24168_RS18400, EC24168_RS00190, WP_000218480.1, EC24168_RS12875, 869690.4.4053.peg, 869690.4.594.peg, 869690.4.1556.peg, 869690.4.1313_3.peg, 869690.4.51_4.peg, 869690.4.3435_6.peg, EC24168_RS19085, EC24168_RS19095, WP_000789751.1, EC24168_RS15330, EC24168_RS05860, WP_000241657.1, 869690.4.1392_11.peg, 869690.4.592_11.peg

Subsystem: Vitamin B6 metabolism